Lysine metabolism in an organism or community that the file does not name
Subsystem of SRR9205822.asm1 (Gibbons-Lab/2021_microbiome_course_data), a genome-scale metabolic model of an organism or community that the file does not name. It holds 10 reactions and 4 genes.
The model file names no subsystems; reactions are grouped by the subsystem or pathway that their identifiers have in BiGG, VMH, KEGG or MetaCyc, so a group may be only a fragment of its pathway.

- 1,5-Diaminopentane + 2-Oxoglutarate → L-Glutamate + H2O + H+ + Piperideine in the cytosol. Cadaverine aminotranferase, no gene assigned.
- 5-Aminopentanoate + 2-Oxoglutarate ⇌ L-Glutamate + 5-Oxopentanoate in the cytosol. 5-aminopentanoate:2-oxoglutarate aminotransferase (EC 2.6.1.48), encoded by k141_95_243.
- H2O + NAD+ + 5-Oxopentanoate ⇌ Glutarate + 2 H+ + NADH in the cytosol. Glutarate-semialdehyde:NAD+ oxidoreductase (EC 1.2.1.20), no gene assigned.
- ATP + CoA + Glutarate → ADP + Glutaryl-CoA mitochondria + Phosphate in the cytosol. Glutaryl-CoA synthetase (EC 6.2.1.6), encoded by k141_11_80.
- S-Glutaryldihydrolipoamide + CoA ⇌ Dihydrolipoamide + Glutaryl-CoA mitochondria in the cytosol. Glutaryl CoAdihydrolipoamide S succinyltransferase (EC 2.3.1.61), encoded by k141_71_192.
- 2-Oxoglutarate + Glutarate + O2 → (S)-2-Hydroxyglutarate + CO2 + Succinate in the cytosol. Glutarate hydroxylase, no gene assigned.
- 2 H2O + NAD+ + Piperideine → 5-Aminopentanoate + H+ + NADH in the cytosol. Piperideine dehydrogenase (EC 1.5.1), no gene assigned.
- L-Lysine + O2 → 5-Aminopentanamide + CO2 + H2O + H+ in the cytosol. Lysine oxygenase (EC 1.13.12.2), no gene assigned.
- 5-Aminopentanamide + H2O + H+ → 5-Aminopentanoate + Ammonium in the cytosol. 5 aminopentanamide amidohydrolase, encoded by k141_11_71.
- 2 Oxoadipate + H+ + Lipoamide → S-Glutaryldihydrolipoamide + CO2 in the cytosol. 2 Oxoadipatelipoamde 2 oxidoreductase decarboxylating and acceptor succinylating (EC 1.2.4.2), encoded by k141_71_192.

Genes: k141_11_71, k141_95_243, k141_11_80, k141_71_192